One subsystem of Path2Models BMID000000141092, a genome-scale metabolic model of Escherichia coli (strain UTI89 / UPEC): 32 reactions and 70 genes.
The model assigns no subsystems; reactions are grouped by the KEGG pathway of their KEGG reaction, so a group may be only a fragment of its pathway. Arrows are two-way because the pipeline did not curate directions.

- H2O + L-glutamine zwitterion + 5-phosphoribosyl diphosphate <-> diphosphate(3-) + 5-phosphonato-D-ribosylaminium(1-) + L-glutamate in the intracellular. 5-phosphoribosylamine:diphosphate phospho-alpha-D-ribosyltransferase (glutamate-amidating) (EC 2.4.2.14), encoded by UTI89_C2596 or MetaCyc_GHPQ_2578_MONOMER.
- H2O + 2 ATP + L-glutamine zwitterion + bicarbonate <-> 2 H(+) + carbamoyl phosphate(2-) + 2 ADP + L-glutamate + phosphate in the intracellular. hydrogen-carbonate:L-glutamine amido-ligase (ADP-forming, carbamate-phosphorylating) (EC 6.3.5.5), encoded by UTI89_C0036 or UTI89_C0037 or MetaCyc_GHPQ_35_MONOMER or MetaCyc_GHPQ_36_MONOMER.
- H(+) + N-carbamoyl-L-aspartate(2-) + phosphate <-> carbamoyl phosphate(2-) + L-aspartate(1-) in the intracellular. carbamoyl-phosphate:L-aspartate carbamoyltransferase (EC 2.1.3.2), encoded by UTI89_C4850 or UTI89_C4851 or MetaCyc_GHPQ_3230_MONOMER or MetaCyc_GHPQ_4803_MONOMER or MetaCyc_GHPQ_4804_MONOMER.
- H(+) + IMP(2-) + L-aspartate(1-) + GTP <-> 2 H(+) + GDP(2-) + N(6)-(1,2-dicarboxylatoethyl)-AMP(4-) + phosphate in the intracellular. IMP:L-aspartate ligase (GDP-forming) (EC 6.3.4.4), encoded by UTI89_C4777 or MetaCyc_GHPQ_4730_MONOMER.
- AMP + fumarate(2-) <-> N(6)-(1,2-dicarboxylatoethyl)-AMP(4-) in the intracellular. N6-(1,2-dicarboxyethyl)AMP AMP-lyase (fumarate-forming) (EC 4.3.2.2), encoded by UTI89_C1260 or MetaCyc_GHPQ_1249_MONOMER.
- H(+) + diphosphate(3-) + AMP + L-asparagine zwitterion <-> NH4(+) + ATP + L-aspartate(1-) in the intracellular. L-aspartate:ammonia ligase (AMP-forming) (EC 6.3.1.1, 6.3.5.4), encoded by UTI89_C4299 or UTI89_C0668 or UTI89_C1963 or UTI89_C3346 or MetaCyc_GHPQ_663_MONOMER or MetaCyc_GHPQ_4261_MONOMER.
- H2O + ATP + L-glutamine zwitterion + L-aspartate(1-) <-> H(+) + diphosphate(3-) + AMP + L-asparagine zwitterion + L-glutamate in the intracellular. L-aspartate:L-glutamine amido-ligase (AMP-forming) (EC 6.3.5.4), encoded by UTI89_C0668 or UTI89_C1963 or UTI89_C3346 or UTI89_C4299 or UTI89_C3649 or UTI89_C3650 or MetaCyc_GHPQ_663_MONOMER.
- NH4(+) + L-aspartate(1-) <-> L-asparagine zwitterion + H2O in the intracellular. L-Asparagine amidohydrolase (EC 3.5.1.1, 3.5.1.38, 3.5.5.4), encoded by UTI89_C1963 or UTI89_C3346 or UTI89_C0668 or UTI89_C4299 or MetaCyc_GHPQ_824_MONOMER or MetaCyc_GHPQ_1948_MONOMER or MetaCyc_GHPQ_3321_MONOMER.
- oxaloacetate + L-glutamate <-> 2-oxoglutarate + L-aspartate(1-) in the intracellular. L-Aspartate:2-oxoglutarate aminotransferase (EC 2.6.1.1), encoded by UTI89_C1000 or UTI89_C2572 or MetaCyc_GHPQ_2693_MONOMER.
- pyruvate + L-glutamate <-> 2-oxoglutarate + L-alanine zwitterion in the intracellular. L-Alanine:2-oxoglutarate aminotransferase (EC 2.6.1.2), encoded by UTI89_C2572 or UTI89_C1000 or MetaCyc_GHPQ_2554_MONOMER.
- H(+) + 2-oxoglutarate + L-glutamine zwitterion + NADPH <-> NADP(+) + 2 L-glutamate in the intracellular. L-Glutamate:NADP+ oxidoreductase (transaminating) (EC 1.4.1.13), encoded by UTI89_C3649 or UTI89_C3650 or UTI89_C1000 or UTI89_C1957 or UTI89_C0668 or MetaCyc_GHPQ_2401_MONOMER or MetaCyc_GHPQ_2775_MONOMER or MetaCyc_GHPQ_3623_MONOMER or MetaCyc_GHPQ_3624_MONOMER.
- H(+) + NADH(2-) + 2-oxoglutarate + L-glutamine zwitterion <-> NAD(+) + 2 L-glutamate in the intracellular. L-glutamate:NAD+ oxidoreductase (transaminating) (EC 1.4.1.14), encoded by UTI89_C3649 or UTI89_C3650 or UTI89_C1000 or UTI89_C1957 or UTI89_C0668.
- H2O + NADP(+) + L-glutamate <-> H(+) + NH4(+) + 2-oxoglutarate + NADPH in the intracellular. L-Glutamate:NADP+ oxidoreductase (deaminating) (EC 1.4.1.13, 1.4.1.2, 1.4.1.3, 1.4.1.4), encoded by UTI89_C1957 or UTI89_C1000 or UTI89_C3649 or UTI89_C3650 or MetaCyc_GHPQ_14_MONOMER or MetaCyc_GHPQ_1942_MONOMER or MetaCyc_GHPQ_2401_MONOMER or MetaCyc_GHPQ_2775_MONOMER or MetaCyc_GHPQ_3623_MONOMER or MetaCyc_GHPQ_3624_MONOMER.
- 4-oxobutanoate + L-glutamate <-> 4-aminobutanoate + 2-oxoglutarate in the intracellular. 4-aminobutanoate:2-oxoglutarate aminotransferase (EC 2.6.1.19), encoded by UTI89_C3017 or MetaCyc_GHPQ_2994_MONOMER.
- H(+) + L-glutamate <-> CO(2) + 4-aminobutanoate in the intracellular. L-glutamate 1-carboxy-lyase (4-aminobutanoate-forming) (EC 4.1.1.15, 4.1.1.19), encoded by UTI89_C1707 or UTI89_C4049 or MetaCyc_GHPQ_1694_MONOMER or MetaCyc_GHPQ_4012_MONOMER.
- 4-oxobutanoate + L-alanine zwitterion <-> 4-aminobutanoate + pyruvate in the intracellular. 4-aminobutyrate transaminase (pyruvate dependent) (EC 2.6.1.-, 2.6.1.96), encoded by UTI89_C3017.
- pyruvate + glycine <-> L-alanine zwitterion + glyoxylate in the intracellular. L-Alanine:glyoxylate aminotransferase (EC 2.6.1.44), encoded by UTI89_C2572.
- H2O + L-alanine zwitterion + NAD(+) <-> H(+) + NADH(2-) + NH4(+) + pyruvate in the intracellular. L-Alanine:NAD+ oxidoreductase (deaminating) (EC 1.4.1.1), encoded by UTI89_C2572.
- 2 H(+) + NADH(2-) + succinate(2-) <-> 4-oxobutanoate + H2O + NAD(+) in the intracellular. Succinate-semialdehyde:NAD+ oxidoreductase (EC 1.2.1.16, 1.2.1.24), encoded by UTI89_C3016.
- 2 H2O + (S)-1-pyrroline-5-carboxylate + NAD(+) <-> H(+) + NADH(2-) + L-glutamate in the intracellular. (S)-1-pyrroline-5-carboxylate:NAD+ oxidoreductase (EC 1.5.1.-, 1.5.1.12), encoded by UTI89_C1077.
- H(+) + L-glutamine zwitterion + ADP + phosphate <-> NH4(+) + ATP + L-glutamate in the intracellular. L-Glutamate:ammonia ligase (ADP-forming) (EC 6.3.1.2), encoded by UTI89_C4459 or UTI89_C0516 or UTI89_C1743 or MetaCyc_GHPQ_4416_MONOMER.
- H2O + L-glutamine zwitterion <-> NH4(+) + L-glutamate in the intracellular. L-Glutamine amidohydrolase (EC 1.4.1.13, 1.4.7.1, 3.5.1.2, 3.5.1.38, 4.3.3.6, 6.3.5.4, 6.3.5.5), encoded by UTI89_C0516 or UTI89_C1743 or UTI89_C4459 or MetaCyc_GHPQ_35_MONOMER or MetaCyc_GHPQ_36_MONOMER or MetaCyc_GHPQ_511_MONOMER or MetaCyc_GHPQ_663_MONOMER or MetaCyc_GHPQ_1730_MONOMER or MetaCyc_GHPQ_2401_MONOMER or MetaCyc_GHPQ_2775_MONOMER or MetaCyc_GHPQ_3623_MONOMER or MetaCyc_GHPQ_3624_MONOMER.
- 2 H2O + (S)-1-pyrroline-5-carboxylate + NADP(+) <-> H(+) + NADPH + L-glutamate in the intracellular. (S)-1-pyrroline-5-carboxylate:NADP+ oxidoreductase (EC 1.5.1.12), encoded by UTI89_C1077 or MetaCyc_GHPQ_1067_MONOMER.
- L-glutamine zwitterion + beta-D-fructofuranose 6-phosphate(2-) <-> 2-ammonio-2-deoxy-D-glucopyranose 6-phosphate(1-) + L-glutamate in the intracellular. L-glutamine:D-fructose-6-phosphate isomerase (deaminating) (EC 2.6.1.16), encoded by UTI89_C4281 or UTI89_C0672 or UTI89_C1248 or MetaCyc_GHPQ_4243_MONOMER.
- H2O + NAD(+) + L-glutamate <-> H(+) + NADH(2-) + NH4(+) + 2-oxoglutarate in the intracellular. L-glutamate:NAD+ oxidoreductase (deaminating) (EC 1.4.1.2, 1.4.1.3, 1.4.1.4), encoded by UTI89_C1957 or UTI89_C1000 or UTI89_C3649 or UTI89_C3650.
- H2O + dioxygen + L-aspartate(1-) <-> NH4(+) + hydrogen peroxide + oxaloacetate in the intracellular. L-Aspartic acid:oxygen oxidoreductase (deaminating) (EC 1.4.3.15, 1.4.3.16, 1.4.3.2), encoded by UTI89_C2896.
- NH4(+) + fumarate(2-) <-> L-aspartate(1-) in the intracellular. L-Aspartate ammonia-lyase (EC 3.5.1.38, 4.3.1.1), encoded by UTI89_C4736 or MetaCyc_GHPQ_4689_MONOMER.
- H(+) + diphosphate(3-) + AMP + (N(omega)-L-arginino)succinate(1-) <-> L-citrulline zwitterion + ATP + L-aspartate(1-) in the intracellular. L-Citrulline:L-aspartate ligase (AMP-forming) (EC 6.3.4.5), encoded by UTI89_C3604 or MetaCyc_GHPQ_3578_MONOMER.
- pyruvate + L-aspartate(1-) <-> L-alanine zwitterion + oxaloacetate in the intracellular. L-alanine:oxaloacetate aminotransferase (EC 2.6.1.12), encoded by UTI89_C2572.
- 3 H(+) + carbamoyl phosphate(2-) + 2 ADP + phosphate <-> CO(2) + NH4(+) + H2O + 2 ATP in the intracellular. Carbon-dioxide:ammonia ligase (ADP-forming,carbamate-phosphorylating) (EC 6.3.4.16), encoded by UTI89_C0352 or UTI89_C0549 or UTI89_C3259 or UTI89_C4405 or UTI89_C4856.
- 2 H(+) + succinate(2-) + NADPH <-> 4-oxobutanoate + H2O + NADP(+) in the intracellular. Succinate-semialdehyde:NADP+ oxidoreductase (EC 1.2.1.16, 1.2.1.79), encoded by UTI89_C3016 or MetaCyc_GHPQ_1731_MONOMER or MetaCyc_GHPQ_2993_MONOMER.
- L-argininium(1+) + fumarate(2-) <-> (N(omega)-L-arginino)succinate(1-) in the intracellular. 2-(Nomega-L-arginino)succinate arginine-lyase (fumarate-forming) (EC 4.3.2.1), encoded by UTI89_C4551 or MetaCyc_GHPQ_4508_MONOMER.

Genes: UTI89_C2596, MetaCyc_GHPQ_2578_MONOMER, UTI89_C1260, MetaCyc_GHPQ_1249_MONOMER, UTI89_C4777, MetaCyc_GHPQ_4730_MONOMER, UTI89_C0036, UTI89_C0037, MetaCyc_GHPQ_35_MONOMER, MetaCyc_GHPQ_36_MONOMER, UTI89_C4850, UTI89_C4851, MetaCyc_GHPQ_3230_MONOMER, MetaCyc_GHPQ_4803_MONOMER, MetaCyc_GHPQ_4804_MONOMER, UTI89_C4299, UTI89_C0668, UTI89_C1963, UTI89_C3346, MetaCyc_GHPQ_663_MONOMER, MetaCyc_GHPQ_4261_MONOMER, UTI89_C3649, UTI89_C3650, MetaCyc_GHPQ_824_MONOMER, MetaCyc_GHPQ_1948_MONOMER, MetaCyc_GHPQ_3321_MONOMER, UTI89_C2896, UTI89_C1000, UTI89_C2572, MetaCyc_GHPQ_2693_MONOMER, UTI89_C3604, MetaCyc_GHPQ_3578_MONOMER, UTI89_C4736, MetaCyc_GHPQ_4689_MONOMER, UTI89_C4551, MetaCyc_GHPQ_4508_MONOMER, MetaCyc_GHPQ_2554_MONOMER, UTI89_C3016, MetaCyc_GHPQ_1731_MONOMER, MetaCyc_GHPQ_2993_MONOMER, UTI89_C1957, MetaCyc_GHPQ_2401_MONOMER, MetaCyc_GHPQ_2775_MONOMER, MetaCyc_GHPQ_3623_MONOMER, MetaCyc_GHPQ_3624_MONOMER, MetaCyc_GHPQ_14_MONOMER, MetaCyc_GHPQ_1942_MONOMER, UTI89_C3017, MetaCyc_GHPQ_2994_MONOMER, UTI89_C1707, UTI89_C4049, MetaCyc_GHPQ_1694_MONOMER, MetaCyc_GHPQ_4012_MONOMER, UTI89_C4459, UTI89_C0516, UTI89_C1743, MetaCyc_GHPQ_4416_MONOMER, MetaCyc_GHPQ_511_MONOMER, MetaCyc_GHPQ_1730_MONOMER, UTI89_C1077, MetaCyc_GHPQ_1067_MONOMER, UTI89_C4281, UTI89_C0672, UTI89_C1248, MetaCyc_GHPQ_4243_MONOMER, UTI89_C0352, UTI89_C0549, UTI89_C3259, UTI89_C4405, UTI89_C4856

Subsystem: Alanine, aspartate and glutamate metabolism